Peptide metabolism in Streptococcus pneumoniae 2081074
Subsystem of AGORA2 Streptococcus pneumoniae 2081074, a genome-scale metabolic model of Streptococcus pneumoniae 2081074, version 2.01. It holds 18 reactions and 2 genes.

1. Hydrolysis of L-alanyl-L-aspartate (ALAASP1c), EC 3.4.11.23
   L-alanyl-L-aspartate + H2O <-> L-alanine + L-aspartate  (cytosol)
   Genes: AMCSP09_RS09360 or AMCSP09_RS04545

2. Hydrolysis of L-alanyl-L-glutamine (ALAGLN1c), EC 3.4.11.23
   L-alanyl-L-glutamine + H2O <-> L-alanine + L-glutamine  (cytosol)
   Genes: AMCSP09_RS09360 or AMCSP09_RS04545

3. Hydrolysis of L-alanyl-L-glutamate (ALAGLU1c), EC 3.4.11.23
   L-alanyl-L-glutamate + H2O <-> L-alanine + L-glutamate  (cytosol)
   Genes: AMCSP09_RS09360 or AMCSP09_RS04545

4. Hydrolysis of L-alanylglycine (ALAGLY1c), EC 3.4.11.23
   L-alanylglycine + H2O <-> L-alanine + Glycine  (cytosol)
   Genes: AMCSP09_RS09360 or AMCSP09_RS04545

5. Hydrolysis of L-alanyl-L-histidine (ALAHIS1c), EC 3.4.11.23
   L-alanyl-L-histidine + H2O <-> L-alanine + L-histidine  (cytosol)
   Genes: AMCSP09_RS09360 or AMCSP09_RS04545

6. Hydrolysis of L-alanyl-L-leucine (ALALEU1c), EC 3.4.11.23
   L-alanyl-L-leucine + H2O <-> L-alanine + L-leucine  (cytosol)
   Genes: AMCSP09_RS09360 or AMCSP09_RS04545

7. Hydrolysis of L-alanyl-L-threonine (ALATHR1c), EC 3.4.11.23
   L-alanyl-L-threonine + H2O <-> L-alanine + L-threonine  (cytosol)
   Genes: AMCSP09_RS09360 or AMCSP09_RS04545

8. Hydrolysis of L-methionyl-L-alanine (METALA1c), EC 3.4.11.23
   H2O + L-methionyl-L-alanine <-> L-alanine + L-methionine  (cytosol)
   Genes: AMCSP09_RS09360 or AMCSP09_RS04545

9. Hydrolysis of Glycyl-L-methionine (GLYMET1c), EC 3.4.11.23
   Glycyl-L-methionine + H2O <-> Glycine + L-methionine  (cytosol)
   Genes: AMCSP09_RS09360 or AMCSP09_RS04545

10. Hydrolysis of Glycyl-L-asparagine (GLYASN1c), EC 3.4.11.23
   Glycyl-L-asparagine + H2O <-> L-asparagine + Glycine  (cytosol)
   Genes: AMCSP09_RS09360 or AMCSP09_RS04545

11. Hydrolysis of Glycyl-L-aspartate (GLYASP1c), EC 3.4.11.23
   Glycyl-L-aspartate + H2O <-> L-aspartate + Glycine  (cytosol)
   Genes: AMCSP09_RS09360 or AMCSP09_RS04545

12. Hydrolysis of Glycyl-L-glutamine (GLYGLN1c), EC 3.4.11.23
   Glycyl-L-glutamine + H2O <-> L-glutamine + Glycine  (cytosol)
   Genes: AMCSP09_RS09360 or AMCSP09_RS04545

13. Hydrolysis of Glycyl-L-glutamate (GLYGLU1c), EC 3.4.11.23
   Glycyl-L-glutamate + H2O <-> L-glutamate + Glycine  (cytosol)
   Genes: AMCSP09_RS09360 or AMCSP09_RS04545

14. Hydrolysis of Glycylleucine (GLYLEUHYDROc), EC 3.4.11.2
   Glycylleucine + H2O <-> Glycine + L-leucine  (cytosol)
   Genes: AMCSP09_RS09360 or AMCSP09_RS04545

15. Hydrolysis of Glycylphenylalanine (GLYPHEHYc), EC 3.4.11.2
   Glycylphenylalanine + H2O <-> Glycine + L-phenylalanine  (cytosol)
   Genes: AMCSP09_RS09360 or AMCSP09_RS04545

16. Hydrolysis of Prolylglycine (GLYPROPRO1c), EC 3.4.13.18
   Glycylproline + H2O <-> Glycine + L-proline  (cytosol)
   Genes: AMCSP09_RS09360 or AMCSP09_RS04545

17. Hydrolysis of Glycyl-L-tyrosine (GLYTYR1c), EC 3.4.11.23
   Glycyl-L-tyrosine + H2O <-> Glycine + L-tyrosine  (cytosol)
   Genes: AMCSP09_RS09360 or AMCSP09_RS04545

18. Gly-Cys aminopeptidase (AMPTASEGC)
   Gly-Cys + H2O -> L-cysteine + Glycine  (cytosol)
   Genes: AMCSP09_RS09360 or AMCSP09_RS04545